Path2Models BMID000000141883: Streptomycin biosynthesis
Organism: Verminephrobacter eiseniae (strain EF01-2)
7 reactions and 14 genes.
The model assigns no subsystems; reactions are grouped by the KEGG pathway of their KEGG reaction, so a group may be only a fragment of its pathway. Arrows are two-way because the pipeline did not curate directions.

reaction | equation | compartment | EC | gene rule | PMID
ATP:D-glucose 6-phosphotransferase | H(+) + beta-D-glucose 6-phosphate(2-) + ADP ⇌ ATP + D-glucopyranose | intracellular | 2.7.1.1, 2.7.1.2 | glk | -
1D-myo-Inositol 3-phosphate phosphohydrolase | H2O + 1D-myo-inositol 3-phosphate(2-) ⇌ myo-inositol + phosphate | intracellular | 3.1.3.25 | VEIS_RS20555 | -
myo-Inositol:NAD+ 2-oxidoreductase | H(+) + NADH(2-) + 2,4,6/3,5-pentahydroxycyclohexanone ⇌ myo-inositol + NAD(+) | intracellular | 1.1.1.18 | iolG or VEIS_RS09040 | -
dTDP-6-deoxy-L-talose:NADP+ 4-oxidoreductase | H(+) + dTDP-4-dehydro-6-deoxy-L-mannose(2-) + NADPH ⇌ NADP(+) + dTDP-6-deoxy-beta-L-mannose | intracellular | 1.1.1.133, 1.1.1.134 | rfbD or MetaCyc_GHY5_700_MONOMER | -
dTDP-4-dehydro-6-deoxy-D-glucose 3,5-epimerase | dTDP-4-dehydro-6-deoxy-L-mannose(2-) ⇌ dTDP-4-dehydro-6-deoxy-alpha-D-glucose | intracellular | 5.1.3.13 | rfbC or VEIS_RS21375 or MetaCyc_GHY5_698_MONOMER or MetaCyc_GHY5_4470_MONOMER | -
dTDPglucose 4,6-hydro-lyase | H2O + dTDP-4-dehydro-6-deoxy-alpha-D-glucose ⇌ dTDP-alpha-D-glucose | intracellular | 4.2.1.46 | rfbB or MetaCyc_GHY5_701_MONOMER | -
dTTP:alpha-D-glucose-1-phosphate thymidylyltransferase | H(+) + diphosphate(3-) + dTDP-alpha-D-glucose ⇌ H(+) + dTTP(3-) + alpha-D-glucose 1-phosphate(2-) | intracellular | 2.7.7.24, 2.7.7.33 | rfbA or MetaCyc_GHY5_699_MONOMER | -